One subsystem of AGORA2 Escherichia coli P0299438 4, a genome-scale metabolic model of Escherichia coli P0299438 4, version 2.01: 11 reactions and 22 genes.

reaction | equation | compartment | EC | gene rule | PMID
glutamate racemase | D-Glutamate <=> L-glutamate | cytosol | 5.1.1.3 | 1116039.3.2803.peg or 1116039.3.4532.peg | -
4-aminobutyrate transaminase | 4-Aminobutanoate + 2-Oxoglutarate <=> L-glutamate + Succinic semialdehyde | cytosol | 2.6.1.19 | ECP02994384_RS15380 | -
L-Alanine Transaminase | 2-Oxoglutarate + L-alanine <=> L-glutamate + Pyruvate | cytosol | 2.6.1.2 | 1116039.3.2650.peg | -
Glutamine Synthetase | ATP + L-glutamate + Ammonium => ADP + L-glutamine + proton + hydrogenphosphate | cytosol | 6.3.1.2 | 1116039.3.4425_18.peg | -
glutaminase | L-glutamine + Water => L-glutamate + Ammonium | cytosol | 1.4.1.13, 1.4.7.1, 3.5.1.2, 3.5.1.38, 4.3.3.6, 6.3.4.2, 6.3.5.2, 6.3.5.4, 6.3.5.5 | 1116039.3.1756.peg or 1116039.3.560.peg | -
Glutamate Decarboxylase | L-glutamate + proton => 4-Aminobutanoate + Carbon dioxide | cytosol | 4.1.1.15 | ECP02994384_RS08680 or ECP02994384_RS20260 or ECP02994384_RS25440 or ECP02994384_RS26710 or ECP02994384_RS26565 or ECP02994384_RS27975 | -
glutamate dehydrogenase (NADP) | L-glutamate + Water + Nicotinamide adenine dinucleotide phosphate <=> 2-Oxoglutarate + proton + Nicotinamide adenine dinucleotide phosphate - reduced + Ammonium | cytosol | 1.4.1.4 | 1116039.3.2032_8.peg | -
L-Glutamate:NADP+ oxidoreductase (transaminating) | 2 L-glutamate + Nicotinamide adenine dinucleotide phosphate <=> 2-Oxoglutarate + L-glutamine + proton + Nicotinamide adenine dinucleotide phosphate - reduced | cytosol | 1.4.1.13 | ECP02994384_RS18350 and (ECP02994384_RS18355 or ECP02994384_RS15275) | -
glutamate synthase (NADH2) | 2-Oxoglutarate + L-glutamine + proton + Nicotinamide adenine dinucleotide - reduced => 2 L-glutamate + Nicotinamide adenine dinucleotide | cytosol | 1.4.1.13 | 1116039.3.3020_2.peg or 1116039.3.3286_2.peg or 1116039.3.3648_1.peg or 1116039.3.3649_2.peg | -
1-pyrroline-5-carboxylate dehydrogenase | 1-Pyrroline-5-carboxylate + 2 Water + Nicotinamide adenine dinucleotide => L-glutamate + proton + Nicotinamide adenine dinucleotide - reduced | cytosol | 1.5.1.12 | ECP02994384_RS06260 | -
1-pyrroline-5-carboxylate dehydrogenase | L-Glutamate 5-semialdehyde + Water + Nicotinamide adenine dinucleotide => L-glutamate + 2 proton + Nicotinamide adenine dinucleotide - reduced | cytosol | 1.5.1.12 | ECP02994384_RS06260 | -

Genes: ECP02994384_RS15380, 1116039.3.2650.peg, 1116039.3.4425_18.peg, ECP02994384_RS08680, ECP02994384_RS20260, ECP02994384_RS25440, ECP02994384_RS26710, ECP02994384_RS26565, ECP02994384_RS27975, 1116039.3.2032_8.peg, 1116039.3.1756.peg, 1116039.3.560.peg, ECP02994384_RS18350, ECP02994384_RS18355, ECP02994384_RS15275, 1116039.3.2803.peg, 1116039.3.4532.peg, 1116039.3.3020_2.peg, 1116039.3.3286_2.peg, 1116039.3.3648_1.peg, 1116039.3.3649_2.peg, ECP02994384_RS06260

Subsystem: Glutamate metabolism